Nucleotide interconversion in Clostridium botulinum F str 230613
Subsystem of AGORA2 Clostridium botulinum F str 230613, a genome-scale metabolic model of Clostridium botulinum F str 230613, version 2.01. It holds 54 reactions and 45 genes.

- ATP + Deoxycytidine <-> ADP + dCMP + H+ in the cytosol. deoxycytidine kinase (EC 2.7.1.74), no gene assigned.
- ATP + dCMP <-> ADP + dCDP in the cytosol. Cytidylate Kinase (dCMP) (EC 2.7.4.13, 2.7.4.14, 2.7.4.25), encoded by g.3249.peg.344.
- AMP + dCTP <-> ADP + dCDP in the cytosol. adenylate kinase (dCTP), encoded by 758678.3.3752_17.peg.
- AMP + ATP <-> 2 ADP in the cytosol. Adenylate Kinase (EC 2.7.4.3), encoded by 758678.3.3752_17.peg.
- AMP + dTTP <-> ADP + dTDP in the cytosol. adenylate kinase (dTTP), encoded by 758678.3.3752_17.peg.
- AMP + GTP <-> ADP + GDP in the cytosol. Adentylate Kinase (GTP) (EC 2.7.4.10, 2.7.4.4), encoded by 758678.3.3752_17.peg.
- ATP -> 3,5-cyclic AMP(1-) + Diphosphate in the cytosol. Adenylate Cyclase (EC 4.6.1.1), encoded by ((g.3249.peg.1245)) or ((g.3249.peg.1245)).
- Adenosine + ATP -> ADP + AMP + H+ in the cytosol. Adenosine Kinase (EC 2.7.1.20, 2.7.1.74), encoded by g.3249.peg.2572.
- ADPribose + H2O -> AMP + 2 H+ + alpha-D-Ribose 5-phosphate in the cytosol. ADPribose Diphosphatase (EC 3.6.1.13), encoded by g.3249.peg.3598 or g.3249.peg.1163 or g.3249.peg.3467 or g.3249.peg.3543.
- L-aspartate + GTP + IMP -> N6-(1,2-Dicarboxyethyl)-AMP + GDP + 2 H+ + phosphate in the cytosol. Adenylosuccinate Synthase (EC 6.3.4.4), encoded by 758678.3.3917.peg.
- H2O + adenosine 3,5-bismonophosphate(4-) -> AMP + phosphate in the cytosol. 3, 5-Bisphosphate Nucleotidase (EC 3.1.3.7, 3.1.3.97), no gene assigned.
- ATP + Ammonium + UTP -> ADP + CTP + 2 H+ + phosphate in the cytosol. CTP Synthase (NH3) (EC 6.3.4.2), encoded by ((g.3249.peg.561)) or ((g.3249.peg.2010)).
- AMP + CTP <-> ADP + CDP in the cytosol. adenylate kinase (CTP), encoded by 758678.3.3752_17.peg.
- ATP + CMP <-> ADP + CDP in the cytosol. Cytidylate Kinase (CMP) (EC 2.7.4.14, 2.7.4.25), encoded by g.3249.peg.344.
- CDP + Reduced thioredoxin -> dCDP + H2O + Oxidized thioredoxin in the cytosol. Ribonucleoside-Diphosphate Reductase (CDP) (EC 1.17.4.1), encoded by ((g.3249.peg.2700 or g.3249.peg.2166)) or ((g.3249.peg.2272 or g.3249.peg.2609)).
- CTP + Reduced thioredoxin -> dCTP + H2O + Oxidized thioredoxin in the cytosol. ribonucleoside-triphosphate reductase (CTP) (EC 1.17.4.2), encoded by g.3249.peg.3807.
- ATP + Cytidine -> ADP + CMP + H+ in the cytosol. ATPcytidine 5-Phosphotransferase (EC 2.7.1.213, 2.7.1.48), encoded by ((g.3249.peg.1936)) or ((g.3249.peg.1171)).
- Cytidine + GTP -> CMP + GDP + H+ in the cytosol. cytidine kinase (GTP) (EC 2.7.1.213, 2.7.1.48), encoded by ((g.3249.peg.1936)) or ((g.3249.peg.1171)).
- Cytidine + ITP(3-) -> CMP + H+ + IDP(3-) in the cytosol. ITPcytidine 5-phosphotransferase (EC 2.7.4.14), encoded by g.3249.peg.344.
- Cytidine + UTP -> CMP + H+ + UDP in the cytosol. UTPcytidine 5-phosphotransferase (EC 2.7.1.48), encoded by ((g.3249.peg.1936)) or ((g.3249.peg.1171)).
- 2-deoxyadenosine + H2O + H+ -> Deoxyinosine + Ammonium in the cytosol. Deoxyadenosine Deaminase (EC 3.5.4.4), encoded by g.3249.peg.803 or g.3249.peg.886.
- ATP + dGMP <-> ADP + dGDP in the cytosol. Deoxyguanylate Kinase (dGMP:ATP) (EC 2.7.4.12, 2.7.4.13, 2.7.4.8), encoded by ((g.3249.peg.1596)) or ((g.3249.peg.1596)).
- AMP + dGTP <-> ADP + dGDP in the cytosol. adenylate kinase (dGTP), encoded by 758678.3.3752_17.peg.
- ATP + Deoxyuridine -> ADP + dUMP + H+ in the cytosol. Deoxyuridine Kinase (ATP:Deoxyuridine) (EC 2.7.1.145, 2.7.1.21), encoded by g.3249.peg.55.
- dUMP + 5,10-Methylenetetrahydrofolate -> 7,8-Dihydrofolate + dTMP in the cytosol. Thymidylate Synthase (EC 2.1.1.45), no gene assigned.
- ATP + dTMP -> ADP + dTDP in the cytosol. DTMP Kinase (EC 2.7.4.12, 2.7.4.13, 2.7.4.9), encoded by g.3249.peg.3007.
- ATP + dUMP <-> ADP + dUDP in the cytosol. ATP:dUMP Phosphotransferase (EC 3.2.1.18), encoded by g.3249.peg.1596.
- AMP + dUTP <-> ADP + dUDP in the cytosol. adenylate kinase (dUTP), encoded by 758678.3.3752_17.peg.
- Deoxyuridine + phosphate <-> 2-Deoxy-D-ribose 1-phosphate + uracil in the cytosol. Deoxyuridine Phosphorylase (EC 2.4.2.1, 2.4.2.2, 2.4.2.3, 2.4.2.4), encoded by ((g.3249.peg.481)) or ((g.3249.peg.86)).
- Guanosine + H2O -> Guanine + D-ribose in the cytosol. Guanosine ribohydrolase (EC 3.2.2.1), encoded by g.3249.peg.1714.
- H2O + IMP + NAD+ -> H+ + NADH + Xanthosine 5-phosphate in the cytosol. IMP Dehydrogenase (EC 1.1.1.205), encoded by 758678.3.3565_19.peg.
- ATP + L-glutamine + H2O + Xanthosine 5-phosphate -> AMP + L-glutamate + GMP + 2 H+ + Diphosphate in the cytosol. GMP Synthase (EC 6.3.5.2), encoded by 758678.3.1184_17.peg or 758678.3.203_17.peg or 758678.3.3566_17.peg.
- ATP + GMP <-> ADP + GDP in the cytosol. Guanylate Kinase (GMP:ATP) (EC 2.7.4.8), encoded by ((g.3249.peg.1596)) or ((g.3249.peg.1596)).
- dATP + GMP <-> dADP + GDP in the cytosol. guanylate kinase (GMPdATP) (EC 2.7.4.8), encoded by g.3249.peg.1596.
- AMP + dATP <-> ADP + dADP in the cytosol. adenylate kinase (dATP), encoded by 758678.3.3752_17.peg.
- ATP + dAMP(2-) <-> ADP + dADP in the cytosol. ATP:AMP Phosphotransferase Ec:2.7.4.11, encoded by g.3249.peg.3564.
- H2O + Inosine -> Hypoxanthine + D-ribose in the cytosol. Inosine hydrolase (EC 3.2.2.8), encoded by g.3249.peg.1714.
- H2O + Hypoxanthine + NAD+ -> H+ + NADH + Xanthine in the cytosol. hypoxanthine dehydrogenase (EC 1.17.1.4), encoded by ((g.3249.peg.2513 or g.3249.peg.2613 or g.3249.peg.2897 or g.3249.peg.147)) or ((g.3249.peg.2809 or g.3249.peg.925 or g.3249.peg.2355)) or ((g.3249.peg.48 or g.3249.peg.2931 or g.3249.peg.2153)).
- phosphate + xanthosine <-> alpha-D-Ribose 1-phosphate + Xanthine in the cytosol. Purine-Nucleoside Phosphorylase (Xanthosine) (EC 2.4.2.-, 2.4.2.1), encoded by g.3249.peg.481.
- Adenosine + phosphate <-> Adenine + alpha-D-Ribose 1-phosphate in the cytosol. Purine-Nucleoside Phosphorylase (Adenosine) (EC 2.4.2.1), encoded by g.3249.peg.481.
- Adenine + H2O + H+ -> Hypoxanthine + Ammonium in the cytosol. adenine deaminase (EC 3.5.4.2), encoded by g.3249.peg.2085.
- ADP + Reduced thioredoxin -> dADP + H2O + Oxidized thioredoxin in the cytosol. Ribonucleoside-Diphosphate Reductase (ADP) (EC 1.17.4.1), encoded by ((g.3249.peg.2700 or g.3249.peg.2166)) or ((g.3249.peg.2272 or g.3249.peg.2609)).
- GDP + Reduced thioredoxin -> dGDP + H2O + Oxidized thioredoxin in the cytosol. Ribonucleoside-Diphosphate Reductase (GDP) (EC 1.17.4.1), encoded by ((g.3249.peg.2166 or g.3249.peg.2700)) or ((g.3249.peg.2272 or g.3249.peg.2609)).
- Reduced thioredoxin + UDP -> dUDP + H2O + Oxidized thioredoxin in the cytosol. Ribonucleoside-Diphosphate Reductase (UDP) (EC 1.17.4.1), encoded by ((g.3249.peg.2166 or g.3249.peg.2700)) or ((g.3249.peg.2272 or g.3249.peg.2609)).
- ATP + Reduced thioredoxin -> dATP + H2O + Oxidized thioredoxin in the cytosol. ribonucleoside-triphosphate reductase (ATP) (EC 1.17.4.2), encoded by g.3249.peg.3807.
- GTP + Reduced thioredoxin -> dGTP + H2O + Oxidized thioredoxin in the cytosol. ribonucleoside-triphosphate reductase (GTP) (EC 1.17.4.2), encoded by g.3249.peg.3807.
- dGTP + H2O -> Deoxyguanosine + triphosphate(5-) in the cytosol. Nucleoside triphosphate tripolyhydrolase (EC 3.1.5.1), encoded by g.3249.peg.2292.
- AMP + triphosphate(5-) <-> ADP + Diphosphate in the cytosol. adenylate kinase (Inorganic triphosphate) (EC 2.7.4.3), encoded by g.3249.peg.3564.
- Reduced thioredoxin + UTP -> dUTP + H2O + Oxidized thioredoxin in the cytosol. ribonucleoside-triphosphate reductase (UTP) (EC 1.17.4.2), encoded by g.3249.peg.3807.
- ATP + Thymidine -> ADP + dTMP + H+ in the cytosol. Thymidine Kinase (ATP:Thymidine) (EC 2.7.1.145, 2.7.1.21), encoded by g.3249.peg.55.
- ATP + UMP <-> ADP + UDP in the cytosol. UMP Kinase (EC 2.7.4.14, 2.7.4.22, 2.7.4.4), encoded by 758678.3.peg.2555.
- AMP + UTP <-> ADP + UDP in the cytosol. Uridine triphosphate:AMP phosphotransferase (EC 2.7.4.10), encoded by 758678.3.3752_17.peg.
- Guanosine + H2O + H+ <-> Ammonium + xanthosine in the cytosol. Guanosine Aminohydrolase (EC 3.5.4.15), encoded by g.3249.peg.394.
- H2O + xanthosine -> D-ribose + Xanthine in the cytosol. Xanthosine hydrolase (EC 3.2.2.8), encoded by g.3249.peg.1714.

Genes: g.3249.peg.2085, 758678.3.3752_17.peg, g.3249.peg.3564, g.3249.peg.1245, g.3249.peg.2572, g.3249.peg.3598, g.3249.peg.1163, g.3249.peg.3467, g.3249.peg.3543, 758678.3.3917.peg, g.3249.peg.561, g.3249.peg.2010, g.3249.peg.1936, g.3249.peg.1171, g.3249.peg.344, g.3249.peg.803, g.3249.peg.886, g.3249.peg.1596, g.3249.peg.3007, g.3249.peg.55, g.3249.peg.481, g.3249.peg.86, 758678.3.1184_17.peg, 758678.3.203_17.peg, 758678.3.3566_17.peg, g.3249.peg.1714, g.3249.peg.2513, g.3249.peg.2613, g.3249.peg.2897, g.3249.peg.147, g.3249.peg.2809, g.3249.peg.925, g.3249.peg.2355, g.3249.peg.48, g.3249.peg.2931, g.3249.peg.2153, 758678.3.3565_19.peg, g.3249.peg.2292, g.3249.peg.2700, g.3249.peg.2166, g.3249.peg.2272, g.3249.peg.2609, g.3249.peg.3807, 758678.3.peg.2555, g.3249.peg.394